457389.0 (lanl/friendlyNets): Cysteine and methionine metabolism
Organism: Bacteroides sp. 3_1_13
15 reactions and 18 genes.
The model file names no subsystems; reactions are grouped by the subsystem or pathway that their identifiers have in BiGG, VMH, KEGG or MetaCyc, so a group may be only a fragment of its pathway.

1. acetyl-CoA:L-serine O-acetyltransferase, EC 2.3.1.30
   Acetyl-CoA + L-Serine -> CoA + O-Acetyl-L-serine  (cytosol)
   Genes: WP_004296704.1

2. O3-acetyl-L-serine:hydrogen-sulfide 2-amino-2-carboxyethyltransferase, EC 2.5.1.47, 2.5.1.65
   H2S + O-Acetyl-L-serine -> Acetate + L-Cysteine  (cytosol)
   Genes: WP_004311787.1 or WP_004317446.1

3. L-Cysteine:2-oxoglutarate aminotransferase, EC 2.6.1.1, 2.6.1.3
   2-Oxoglutarate + L-Cysteine <-> Mercaptopyruvate + L-Glutamate  (cytosol)
   Genes: WP_004306402.1 or WP_004307853.1 or WP_049702935.1

4. O-Succinyl-L-homoserine succinate-lyase (adding cysteine), EC 2.5.1.48, 4.2.99.9
   L-Cysteine + O-Succinyl-L-homoserine <-> (2R)-2-azaniumyl-4-{[(2R)-2-azaniumyl-2-carboxylatoethyl]sulfanyl}butanoate + Succinate + H+  (cytosol)
   Genes: WP_049703559.1 or WP_004306892.1

5. Methylthioadenosine methylthioribohydrolase, EC 3.2.2.16, 3.2.2.9
   5-Methylthioadenosine + H2O <-> Adenine + 5-Methylthio-D-ribose  (cytosol)
   Genes: WP_004308299.1 and WP_004308299.1

6. S-Adenosyl-L-homocysteine homocysteinylribohydrolase, EC 3.2.2.9
   H2O + S-Adenosyl-homocysteine <-> S-Ribosylhomocysteine + Adenine  (cytosol)
   Genes: WP_004308299.1

7. O-acetyl-L-homoserine:hydrogen sulfide S-(3-amino-3-carboxypropyl)transferase, EC 2.5.1.49, 4.2.99.10
   H2S + O-Acetyl-L-homoserine -> Acetate + Homocysteine  (cytosol)
   Genes: WP_049703559.1 or WP_004306892.1

8. 5-Methyltetrahydrofolate:L-homocysteine S-methyltransferase, EC 2.1.1.13
   Homocysteine + 5-Methyltetrahydrofolate <-> L-Methionine + Tetrahydrofolate  (cytosol)
   Genes: WP_049703033.1 or WP_053095321.1 or WP_049703082.1

9. ATP:L-methionine S-adenosyltransferase, EC 2.5.1.6
   L-Methionine + H2O + ATP -> Phosphate + PPi + S-Adenosyl-L-methionine + H+  (cytosol)
   Genes: WP_008023738.1

10. L-methionine:oxidized-thioredoxin S-oxidoreductase, EC 1.8.4.13, 1.8.4.14
   H2O + L-Methionine + trdox <-> L-Methionine S-oxide + trdrd  (cytosol)
   Genes: WP_022275904.1 or WP_049701176.1

11. O-acetyl-L-homoserine acetate-lyase (L-homocysteine forming)
   O-Acetyl-L-homoserine + H2S2O3 + trdrd -> Acetate + H+ + Sulfite + Homocysteine + trdox  (cytosol)
   Genes: WP_049703559.1 or WP_004306892.1

12. S-Adenosyl-L-homocysteine hydrolase, EC 3.3.1.1
   H2O + S-Adenosyl-homocysteine <-> Homocysteine + Adenosine  (cytosol)
   Genes: WP_049702200.1

13. Succinyl-CoA:L-homoserine O-succinyltransferase, EC 2.3.1.46
   Succinyl-CoA + L-Homoserine -> CoA + O-Succinyl-L-homoserine  (cytosol)
   Genes: WP_004314573.1

14. O4-succinyl-L-homoserine:hydrogen sulfide S-(3-amino-3-carboxypropyl)transferase, EC 2.5.1.-, 2.5.1.48
   O-Succinyl-L-homoserine + H2S -> Homocysteine + Succinate  (cytosol)
   Genes: WP_049703559.1 or WP_004306892.1

15. 3-Sulfino-L-alanine 4-carboxy-lyase, EC 4.1.1.12
   3-Sulfinoalanine + H+ <-> Sulfur dioxide + L-Alanine  (cytosol)
   Genes: WP_049702697.1